A KEGG organism pathway
Organism: Methanothermobacter thermautotrophicus (Prokaryotes > Archaea > Methanobacteriota > Methanothermobacter) (part 4 of 4)
Derived from the reference map by orthology, which does not show that the pathway is active here.

[Further reactions]
- (4R)-4-Hydroxy-2-oxoglutarate <=> L-erythro-4-Hydroxyglutamate. L-erythro-4-Hydroxyglutamate + 2-Oxoglutarate <=> (4R)-4-Hydroxy-2-oxoglutarate + L-Glutamate (R05052, EC 2.6.1.1). Catalysed by aspartate aminotransferase: MTH_1894.
- Ammonia <=> Hydroxylamine. Ammonia + NAD+ + H2O <=> Hydroxylamine + NADH + H+ (R00143, EC 1.7.99.1). Catalysed by hydroxylamine reductase: MTH_1453.
- Acetate <=> Acetyl adenylate. ATP + Acetate <=> Diphosphate + Acetyl adenylate (R00316, EC 6.2.1.1). Catalysed by acetyl-CoA synthetase: MTH_217, MTH_701.
- Acetyl adenylate <=> Acetyl-CoA. Acetyl adenylate + CoA <=> AMP + Acetyl-CoA (R00236, EC 6.2.1.1). Catalysed by acetyl-CoA synthetase: MTH_217, MTH_701.
- Pyruvate <=> Acetyl-CoA. Pyruvate + CoA + NAD+ <=> Acetyl-CoA + CO2 + NADH + H+ (R00209, EC 1.2.1.104). Catalysed by dihydrolipoyl dehydrogenase: MTH_1648.
- L-Cysteate <=> 3-Sulfopyruvate. L-Cysteate + 2-Oxoglutarate <=> 3-Sulfopyruvate + L-Glutamate (R02433, EC 2.6.1.1). Catalysed by aspartate aminotransferase: MTH_1894.
- Pyruvate <=> Mercaptopyruvate. Mercaptopyruvate + Thioredoxin <=> Hydrogen sulfide + Pyruvate + Thioredoxin disulfide (R03105, EC 2.8.1.2). Catalysed by thiosulfate/3-mercaptopyruvate sulfurtransferase: MTH_622.
- 3-Sulfinylpyruvate <=> 3-Sulfino-L-alanine. 3-Sulfino-L-alanine + 2-Oxoglutarate <=> 3-Sulfinylpyruvate + L-Glutamate (R02619, EC 2.6.1.1). Catalysed by aspartate aminotransferase: MTH_1894.
- Mercaptopyruvate <=> L-Cysteine. L-Cysteine + 2-Oxoglutarate <=> Mercaptopyruvate + Glutamate (R00896, EC 2.6.1.1). Catalysed by aspartate aminotransferase: MTH_1894.
- Phosphoenolpyruvate <=> Enolpyruvoyl-2-diphospho-5'-guanosine. Phosphoenolpyruvate + GTP <=> Enolpyruvoyl-2-diphospho-5'-guanosine + Diphosphate (R12646, EC 2.7.7.105). Catalysed by 2-phospho-L-lactate/phosphoenolpyruvate guanylyltransferase: MTH_613.
- Enolpyruvoyl-2-diphospho-5'-guanosine <=> Dehydro coenzyme F420-0. Enolpyruvoyl-2-diphospho-5'-guanosine + 7,8-Didemethyl-8-hydroxy-5-deazariboflavin <=> GMP + Dehydro coenzyme F420-0 (R12648, EC 2.7.8.28). Catalysed by LPPG:FO 2-phospho-L-lactate transferase: MTH_1018.
- 2-Oxoglutarate <=> Succinyl-CoA. 2-Oxoglutarate + CoA + NAD+ <=> Succinyl-CoA + CO2 + NADH + H+ (R08549, EC 1.2.1.105). Catalysed by dihydrolipoyl dehydrogenase: MTH_1648.
- D-Glutamate <=> D-Glutamine. D-Glutamine + H2O <=> D-Glutamate + Ammonia (R01579, EC 3.5.1.2). Catalysed by phosphoribosylformylglycinamidine synthase subunit PurQ / glutaminase: MTH_168.
- 5'-Methylthioadenosine <=> 5'-S-Methyl-5'-thioinosine. 5'-Methylthioadenosine + H2O <=> 5'-S-Methyl-5'-thioinosine + Ammonia (R09660, EC 3.5.4.31). Catalysed by 5-methylthioadenosine/S-adenosylhomocysteine deaminase: MTH_1505.
- 5'-S-Methyl-5'-thioinosine <=> S-Methyl-5-thio-D-ribose 1-phosphate. 5'-S-Methyl-5'-thioinosine + Orthophosphate <=> Hypoxanthine + S-Methyl-5-thio-D-ribose 1-phosphate (R09668, EC 2.4.2.44). Catalysed by 5'-methylthioinosine phosphorylase: MTH_1596.
- Itaconate <=> Itaconyl-CoA. ATP + Itaconate + CoA <=> ADP + Orthophosphate + Itaconyl-CoA (R02404, EC 6.2.1.5). Catalysed by succinyl-CoA synthetase alpha subunit: MTH_563; succinyl-CoA synthetase beta subunit: MTH_1036.
- 6-Deoxy-5-ketofructose 1-phosphate <=> 2-Amino-3,7-dideoxy-D-threo-hept-6-ulosonic acid. L-Aspartate 4-semialdehyde + 6-Deoxy-5-ketofructose 1-phosphate <=> 2-Amino-3,7-dideoxy-D-threo-hept-6-ulosonic acid + Hydroxypyruvaldehyde phosphate (R08568, EC 2.2.1.10). Catalysed by fructose-bisphosphate aldolase / 2-amino-3,7-dideoxy-D-threo-hept-6-ulosonate synthase: MTH_579.
- 2-Amino-3,7-dideoxy-D-threo-hept-6-ulosonic acid <=> 3-Dehydroquinate. 2-Amino-3,7-dideoxy-D-threo-hept-6-ulosonic acid + H2O + NAD+ <=> 3-Dehydroquinate + Ammonia + NADH + H+ (R08569, EC 1.4.1.24). Catalysed by 3-dehydroquinate synthase II: MTH_580.
- GTP <=> 3',5'-Cyclic GMP. GTP <=> 3',5'-Cyclic GMP + Diphosphate (R00434, EC 4.6.1.1). Catalysed by adenylate cyclase, class 2: MTH_1629.
- GMP <=> Guanosine. ATP + Guanosine <=> ADP + GMP (R01228, EC 2.7.1.73). Catalysed by nucleoside kinase: MTH_1544.
- Xanthosine 5'-phosphate <=> Xanthosine. Xanthosine 5'-phosphate + H2O <=> Xanthosine + Orthophosphate (R02719, EC 3.1.3.5). Catalysed by 5'/3'-nucleotidase: MTH_1435.
- dGTP <=> dGMP. dGTP + H2O <=> dGMP + Diphosphate (R01855, EC 3.6.1.-). Catalysed by XTP/dITP diphosphohydrolase: MTH_1424.
- Deoxyguanosine <=> dGMP. dGMP + H2O <=> Deoxyguanosine + Orthophosphate (R01968, EC 3.1.3.5). Catalysed by 5'/3'-nucleotidase: MTH_1435.
- GTP <=> 2-Amino-5-formylamino-6-(5-phospho-D-ribosylamino)pyrimidin-4(3H)-one. GTP + 3 H2O <=> 2-Amino-5-formylamino-6-(5-phospho-D-ribosylamino)pyrimidin-4(3H)-one + 2 Orthophosphate (R07306, EC 3.5.4.29). Catalysed by GTP cyclohydrolase IIa: MTH_1017.
- 2-Amino-5-formylamino-6-(5-phospho-D-ribosylamino)pyrimidin-4(3H)-one <=> 2,5-Diamino-6-(5-phospho-D-ribosylamino)pyrimidin-4(3H)-one. 2-Amino-5-formylamino-6-(5-phospho-D-ribosylamino)pyrimidin-4(3H)-one + H2O <=> 2,5-Diamino-6-(5-phospho-D-ribosylamino)pyrimidin-4(3H)-one + Formate (R09374, EC 3.5.1.102). Catalysed by 2-amino-5-formylamino-6-ribosylaminopyrimidin-4(3H)-one 5'-monophosphate deformylase: MTH_651.
- GTP <=> 7,8-Dihydroneopterin 2',3'-cyclic phosphate. GTP + H2O <=> 7,8-Dihydroneopterin 2',3'-cyclic phosphate + Formate + Diphosphate (R10348, EC 3.5.4.39). Catalysed by GTP cyclohydrolase IV: MTH_1196.
- GTP <=> dGTP. GTP + Formate <=> dGTP + CO2 + H2O (R11633, EC 1.1.98.6). Catalysed by ribonucleoside-triphosphate reductase (formate): MTH_1539.
- Folinic acid <=> 5,10-Methenyltetrahydrofolate. ATP + Folinic acid + H+ <=> ADP + Orthophosphate + 5,10-Methenyltetrahydrofolate (R02301, EC 6.3.3.2). Catalysed by 5-formyltetrahydrofolate cyclo-ligase: MTH_204.
- Thiosulfate <=> Sulfite. Thiosulfate + Cyanide ion <=> Sulfite + Thiocyanate (R01931, EC 2.8.1.1). Catalysed by thiosulfate/3-mercaptopyruvate sulfurtransferase: MTH_622.
- AMP <=> Adenine. AMP + Diphosphate <=> Adenine + 5-Phospho-alpha-D-ribose 1-diphosphate (R00190, EC 2.4.2.7). Catalysed by adenine phosphoribosyltransferase: MTH_1320.
- ATP <=> 3',5'-Cyclic AMP. ATP <=> 3',5'-Cyclic AMP + Diphosphate (R00089, EC 4.6.1.1). Catalysed by adenylate cyclase, class 2: MTH_1629.
- dADP <=> dAMP. ATP + dAMP <=> ADP + dADP (R01547, EC 2.7.4.3). Catalysed by adenylate kinase: MTH_1663, MTH_27; adenylate kinase: MTH_1619.
- dAMP <=> Deoxyadenosine. dAMP + H2O <=> Deoxyadenosine + Orthophosphate (R02088, EC 3.1.3.5). Catalysed by 5'/3'-nucleotidase: MTH_1435.
- ATP <=> dATP. ATP + Formate <=> dATP + CO2 + H2O (R11634, EC 1.1.98.6). Catalysed by ribonucleoside-triphosphate reductase (formate): MTH_1539.
- 1-(5'-Phosphoribosyl)-5-amino-4-imidazolecarboxamide <=> 5-Amino-4-imidazolecarboxyamide. 1-(5'-Phosphoribosyl)-5-amino-4-imidazolecarboxamide + Diphosphate <=> 5-Amino-4-imidazolecarboxyamide + 5-Phospho-alpha-D-ribose 1-diphosphate (R04378, EC 2.4.2.7). Catalysed by adenine phosphoribosyltransferase: MTH_1320.
- IMP <=> Inosine. ATP + Inosine <=> ADP + IMP (R01131, EC 2.7.1.73). Catalysed by nucleoside kinase: MTH_1544.
- Hypoxanthine <=> Adenine. Adenine + H2O <=> Hypoxanthine + Ammonia (R01244, EC 3.5.4.2). Catalysed by adenine deaminase: MTH_866.
- 2-Oxobutanoate <=> Propanoyl-CoA. 2 Oxidized ferredoxin + 2-Oxobutanoate + CoA <=> 2 Reduced ferredoxin + Propanoyl-CoA + CO2 + 2 H+ (R01199, EC 1.2.7.1). Catalysed by pyruvate ferredoxin oxidoreductase alpha subunit: MTH_1739; pyruvate ferredoxin oxidoreductase beta subunit: MTH_1738; pyruvate ferredoxin oxidoreductase gamma subunit: MTH_1740.
- (S)-3-Methyl-2-oxopentanoic acid <=> (S)-2-Methylbutanoyl-CoA. (S)-3-Methyl-2-oxopentanoic acid + CoA + 2 Oxidized ferredoxin <=> (S)-2-Methylbutanoyl-CoA + CO2 + 2 Reduced ferredoxin + H+ (R08567, EC 1.2.7.7). Catalysed by 2-oxoisovalerate ferredoxin oxidoreductase alpha subunit: MTH_704; 2-oxoisovalerate ferredoxin oxidoreductase beta subunit: MTH_705; 2-oxoisovalerate ferredoxin oxidoreductase delta subunit: MTH_703.
- D-Fructose 1-phosphate <=> Glycerone phosphate. D-Fructose 1-phosphate <=> Glycerone phosphate + D-Glyceraldehyde (R02568, EC 4.1.2.13). Catalysed by fructose 1,6-bisphosphate aldolase/phosphatase: MTH_1686; fructose-bisphosphate aldolase / 2-amino-3,7-dideoxy-D-threo-hept-6-ulosonate synthase: MTH_579.
- CMP <=> Cytidine. CMP + H2O <=> Cytidine + Orthophosphate (R00511, EC 3.1.3.5). Catalysed by 5'/3'-nucleotidase: MTH_1435.
- CMP <=> Cytidine. ATP + Cytidine <=> ADP + CMP (R00513, EC 2.7.1.213). Catalysed by nucleoside kinase: MTH_1544.
- CDP <=> CMP. ATP + CMP <=> ADP + CDP (R00512, EC 2.7.4.25). Catalysed by CMP/dCMP kinase: MTH_30.
- dCTP <=> dUTP. dCTP + H2O <=> dUTP + Ammonia (R02325, EC 3.5.4.13). Catalysed by dCTP deaminase: MTH_1847.
- dUDP <=> dUMP. ATP + dUMP <=> ADP + dUDP (R02098, EC 2.7.4.9). Catalysed by dTMP kinase: MTH_1100, MTH_1765.
- dUTP <=> UTP. UTP + Formate <=> dUTP + CO2 + H2O (R11635, EC 1.1.98.6). Catalysed by ribonucleoside-triphosphate reductase (formate): MTH_1539.
- CTP <=> dCTP. CTP + Formate <=> dCTP + CO2 + H2O (R11636, EC 1.1.98.6). Catalysed by ribonucleoside-triphosphate reductase (formate): MTH_1539.
- L-Serine <=> 5,10-Methylenetetrahydromethanopterin. L-Serine + 5,6,7,8-Tetrahydromethanopterin <=> 5,10-Methylenetetrahydromethanopterin + Glycine + H2O (R09099, EC 2.1.2.1). Catalysed by glycine hydroxymethyltransferase: MTH_1380.
- Protoporphyrin <=> Magnesium protoporphyrin. ATP + Protoporphyrin + Magnesium cation + H2O <=> ADP + Orthophosphate + Magnesium protoporphyrin + 2 H+ (R03877, EC 6.6.1.1). Catalysed by magnesium chelatase subunit D: MTH_451, MTH_555; magnesium chelatase subunit I: MTH_556.
- Hydroxyproline <=> L-1-Pyrroline-3-hydroxy-5-carboxylate. Hydroxyproline + NAD+ <=> L-1-Pyrroline-3-hydroxy-5-carboxylate + NADH + H+ (R03291, EC 1.5.1.2). Catalysed by pyrroline-5-carboxylate reductase: MTH_897.
- Hydroxyproline <=> L-1-Pyrroline-3-hydroxy-5-carboxylate. Hydroxyproline + NADP+ <=> L-1-Pyrroline-3-hydroxy-5-carboxylate + NADPH + H+ (R03293, EC 1.5.1.2). Catalysed by pyrroline-5-carboxylate reductase: MTH_897.
- alpha-D-Ribose 1-phosphate <=> D-Ribose 5-phosphate (R01057, EC 5.4.2.2). Catalysed by phosphomannomutase / phosphoglucomutase: MTH_1584.
- UMP <=> Uridine. UMP + H2O <=> Uridine + Orthophosphate (R00963, EC 3.1.3.5). Catalysed by 5'/3'-nucleotidase: MTH_1435.
- UMP <=> Uracil. UMP + Diphosphate <=> Uracil + 5-Phospho-alpha-D-ribose 1-diphosphate (R00966, EC 2.4.2.9). Catalysed by uracil phosphoribosyltransferase: MTH_1114.
- Riboflavin <=> FMN. CTP + Riboflavin <=> CDP + FMN (R08574, EC 2.7.1.161). Catalysed by riboflavin kinase, archaea type: MTH_1500.
- Thiamin diphosphate <=> Thiamin monophosphate. Thiamin diphosphate + H2O <=> Thiamin monophosphate + Orthophosphate (R00615, EC 3.6.1.15). Catalysed by nucleoside-triphosphatase: MTH_1068.
- Thiamin diphosphate <=> Thiamin triphosphate. Thiamin diphosphate + ADP <=> Thiamin triphosphate + AMP (R11319, EC 2.7.4.3). Catalysed by adenylate kinase: MTH_1663, MTH_27.
- Inositol 1-phosphate <=> myo-Inositol. Inositol 1-phosphate + H2O <=> myo-Inositol + Orthophosphate (R01185, EC 3.1.3.25). Catalysed by myo-inositol-1(or 4)-monophosphatase: MTH_871.
- L-Aspartate 4-semialdehyde <=> L-Homocysteine. Hydrogen sulfide + L-Aspartate 4-semialdehyde + 2 Reduced ferredoxin + 2 H+ <=> L-Homocysteine + H2O + 2 Oxidized ferredoxin (R12505, EC 2.8.1.16). Catalysed by L-aspartate semialdehyde sulfurtransferase: MTH_855; L-aspartate semialdehyde sulfurtransferase ferredoxin: MTH_854.
- UDP-N-acetylmuramoyl-L-alanyl-D-glutamyl-6-carboxy-L-lysyl-D-alanyl-D-alanine <=> Undecaprenyl-diphospho-N-acetylmuramoyl-L-alanyl-D-glutamyl-meso-2,6-diaminopimeloyl-D-alanyl-D-alanine. UDP-N-acetylmuramoyl-L-alanyl-D-glutamyl-6-carboxy-L-lysyl-D-alanyl-D-alanine + di-trans,poly-cis-Undecaprenyl phosphate <=> UMP + Undecaprenyl-diphospho-N-acetylmuramoyl-L-alanyl-D-glutamyl-meso-2,6-diaminopimeloyl-D-alanyl-D-alanine (R05630, EC 2.7.8.13). Catalysed by phospho-N-acetylmuramoyl-pentapeptide-transferase: MTH_735.
- Undecaprenyl-diphospho-N-acetylmuramoyl-L-alanyl-D-glutamyl-meso-2,6-diaminopimeloyl-D-alanyl-D-alanine <=> Undecaprenyl-diphospho-N-acetylmuramoyl-(N-acetylglucosamine)-L-alanyl-D-glutamyl-meso-2,6-diaminopimeloyl-D-alanyl-D-alanine. Undecaprenyl-diphospho-N-acetylmuramoyl-L-alanyl-D-glutamyl-meso-2,6-diaminopimeloyl-D-alanyl-D-alanine + UDP-N-acetyl-alpha-D-glucosamine <=> Undecaprenyl-diphospho-N-acetylmuramoyl-(N-acetylglucosamine)-L-alanyl-D-glutamyl-meso-2,6-diaminopimeloyl-D-alanyl-D-alanine + UDP (R05032, EC 2.4.1.227). Catalysed by UDP-N-acetylglucosamine--N-acetylmuramyl-(pentapeptide) pyrophosphoryl-undecaprenol N-acetylglucosamine transferase: MTH_1646.
- UDP-glucose <=> alpha,alpha'-Trehalose 6-phosphate. UDP-glucose + alpha-D-Glucose 6-phosphate <=> UDP + alpha,alpha'-Trehalose 6-phosphate (R02737, EC 2.4.1.15). Catalysed by trehalose 6-phosphate synthase: MTH_1757.
- alpha,alpha'-Trehalose 6-phosphate <=> alpha,alpha-Trehalose. alpha,alpha'-Trehalose 6-phosphate + H2O <=> alpha,alpha-Trehalose + Orthophosphate (R02778, EC 3.1.3.12). Catalysed by trehalose 6-phosphate phosphatase: MTH_1760.
- Nicotinate D-ribonucleotide <=> Nicotinate D-ribonucleoside. Nicotinate D-ribonucleotide + H2O <=> Nicotinate D-ribonucleoside + Orthophosphate (R03346, EC 3.1.3.5). Catalysed by 5'/3'-nucleotidase: MTH_1435.
- NAD+ <=> NADP+. ATP + NAD+ <=> ADP + NADP+ (R00104, EC 2.7.1.23). Catalysed by NAD+ kinase: MTH_872.
- dCDP <=> dCMP. ATP + dCMP <=> ADP + dCDP (R01665, EC 2.7.4.25). Catalysed by CMP/dCMP kinase: MTH_30.
- 4-Methyl-2-oxopentanoate <=> 3-Methylbutanoyl-CoA. 4-Methyl-2-oxopentanoate + CoA + 2 Oxidized ferredoxin <=> 3-Methylbutanoyl-CoA + CO2 + 2 Reduced ferredoxin + H+ (R08566, EC 1.2.7.7). Catalysed by 2-oxoisovalerate ferredoxin oxidoreductase alpha subunit: MTH_704; 2-oxoisovalerate ferredoxin oxidoreductase beta subunit: MTH_705; 2-oxoisovalerate ferredoxin oxidoreductase delta subunit: MTH_703.
- L-Alanine <=> Pyruvate. L-Alanine + NAD+ + H2O <=> Pyruvate + Ammonia + NADH + H+ (R00396, EC 1.4.1.1). Catalysed by alanine dehydrogenase: MTH_1495.
- Formylmethanofuran <=> Formate. Formylmethanofuran + H2O <=> Formate + Methanofuran (R08060, EC 1.2.7.12). Catalysed by formylmethanofuran dehydrogenase subunit A: MTH_1557; formylmethanofuran dehydrogenase subunit B: MTH_1559, MTH_919; formylmethanofuran dehydrogenase subunit C: MTH_1558, MTH_918; formylmethanofuran dehydrogenase subunit D: MTH_1556; 4Fe-4S ferredoxin: MTH_1553; 4Fe-4S ferredoxin: MTH_1554, MTH_926; 4Fe-4S ferredoxin: MTH_1555; formylmethanofuran dehydrogenase subunit E: MTH_1345, MTH_917.
- Formate <=> CO2. Formate + Coenzyme F420 <=> CO2 + Reduced coenzyme F420 (R10797, EC 1.17.98.3). Catalysed by formate dehydrogenase (coenzyme F420) beta subunit: MTH_1139; formate dehydrogenase (coenzyme F420) alpha subunit: MTH_1140.
- Links Coenzyme M + 5-Methyl-H4SPT and 2-(Methylthio)ethanesulfonate + Tetrahydrosarcinapterin. 5-Methyl-H4SPT + Coenzyme M + 2 Sodium cation(side 1) <=> Tetrahydrosarcinapterin + 2-(Methylthio)ethanesulfonate + 2 Sodium cation(side 2) (R12291, EC 7.2.1.4). Catalysed by tetrahydromethanopterin S-methyltransferase subunit A: MTH_1062, MTH_1159; tetrahydromethanopterin S-methyltransferase subunit B: MTH_1160; tetrahydromethanopterin S-methyltransferase subunit C: MTH_1161; tetrahydromethanopterin S-methyltransferase subunit D: MTH_1162; tetrahydromethanopterin S-methyltransferase subunit E: MTH_1163; tetrahydromethanopterin S-methyltransferase subunit F: MTH_1158; tetrahydromethanopterin S-methyltransferase subunit G: MTH_1157; tetrahydromethanopterin S-methyltransferase subunit H: MTH_1156.
- Indole <=> L-Tryptophan. L-Serine + Indole <=> L-Tryptophan + H2O (R00674, EC 4.2.1.20). Catalysed by tryptophan synthase alpha chain: MTH_1660; tryptophan synthase beta chain: MTH_1659; tryptophan synthase beta chain: MTH_1476.
- Thymidine <=> dTMP. dTMP + H2O <=> Thymidine + Orthophosphate (R01569, EC 3.1.3.5). Catalysed by 5'/3'-nucleotidase: MTH_1435.
- Biotin <=> Biotinyl-5'-AMP. ATP + Biotin <=> Diphosphate + Biotinyl-5'-AMP (R01074, EC 6.3.4.15). Catalysed by BirA family transcriptional regulator, biotin operon repressor / biotin---[acetyl-CoA-carboxylase] ligase: MTH_1916.
- Biotinyl-5'-AMP <=> Holo-[carboxylase]. Biotinyl-5'-AMP + Apo-[carboxylase] <=> AMP + Holo-[carboxylase] (R05145, EC 6.3.4.15). Catalysed by BirA family transcriptional regulator, biotin operon repressor / biotin---[acetyl-CoA-carboxylase] ligase: MTH_1916.
- HCO3- <=> CO2. HCO3- + H+ <=> CO2 + H2O (R10092, EC 4.2.1.1). Catalysed by carbonic anhydrase: MTH_1582.
- S-Adenosyl-L-homocysteine <=> S-Inosyl-L-homocysteine. S-Adenosyl-L-homocysteine + H2O <=> S-Inosyl-L-homocysteine + Ammonia (R00193, EC 3.5.4.28). Catalysed by 5-methylthioadenosine/S-adenosylhomocysteine deaminase: MTH_1505.
- S-Inosyl-L-homocysteine <=> L-Homocysteine. S-Inosyl-L-homocysteine + H2O <=> Inosine + L-Homocysteine (R12588, EC 3.13.1.9). Catalysed by S-inosyl-L-homocysteine hydrolase: MTH_1636.
- Reduced FMN <=> Prenylated FMNH2. Dimethylallyl phosphate + Reduced FMN <=> Prenylated FMNH2 + Orthophosphate (R11225, EC 2.5.1.129). Catalysed by flavin prenyltransferase: MTH_147.
- 5,6,7,8-Tetrahydromethanopterin + Formaldehyde <=> 5,10-Methylenetetrahydromethanopterin. 5,6,7,8-Tetrahydromethanopterin + Formaldehyde <=> 5,10-Methylenetetrahydromethanopterin + H2O (R08058, EC 4.2.1.147). Catalysed by bifunctional enzyme Fae/Hps: MTH_1474.
- Methylamine <=> N-Methyl-L-glutamate. Methylamine + L-Glutamate <=> Ammonia + N-Methyl-L-glutamate (R01586, EC 2.1.1.21). Catalysed by methylamine---glutamate N-methyltransferase subunit A: MTH_191; methylamine---glutamate N-methyltransferase subunit B: MTH_192; methylamine---glutamate N-methyltransferase subunit C: MTH_194.
- Molybdoenzyme molybdenum cofactor <=> Guanylyl molybdenum cofactor. Molybdoenzyme molybdenum cofactor + GTP <=> Guanylyl molybdenum cofactor + Diphosphate (R11581, EC 2.7.7.77). Catalysed by molybdenum cofactor guanylyltransferase: MTH_143.
- Propanoate <=> Propanoyl-CoA. ATP + Propanoate + CoA <=> AMP + Diphosphate + Propanoyl-CoA (R00925, EC 6.2.1.1). Catalysed by acetyl-CoA synthetase: MTH_217, MTH_701.
- myo-Inositol 4-phosphate <=> myo-Inositol. myo-Inositol 4-phosphate + H2O <=> myo-Inositol + Orthophosphate (R01186, EC 3.1.3.25). Catalysed by myo-inositol-1(or 4)-monophosphatase: MTH_871.
- UDP-L-arabinose <=> UDP-L-arabinofuranose (R09009, EC 5.4.99.9). Catalysed by UDP-galactopyranose mutase: MTH_344.
- sn-Glycerol 3-phosphate <=> Glycerone phosphate. sn-Glycerol 3-phosphate + NAD+ <=> Glycerone phosphate + NADH + H+ (R00842, EC 1.1.1.94). Catalysed by glycerol-3-phosphate dehydrogenase (NAD(P)+): MTH_368.
- sn-Glycerol 3-phosphate <=> Glycerone phosphate. sn-Glycerol 3-phosphate + NADP+ <=> Glycerone phosphate + NADPH + H+ (R00844, EC 1.1.1.94). Catalysed by glycerol-3-phosphate dehydrogenase (NAD(P)+): MTH_368.
- D-Glucose 6-phosphate <=> 1D-myo-Inositol 3-phosphate (R07324, EC 5.5.1.4). Catalysed by myo-inositol-1-phosphate synthase: MTH_1105.
- L-Asparagine <=> L-Aspartate. ATP + L-Aspartate + L-Glutamine + H2O <=> AMP + Diphosphate + L-Asparagine + L-Glutamate (R00578, EC 6.3.5.4). Catalysed by asparagine synthase (glutamine-hydrolysing): MTH_414.
- ITP <=> IDP. ITP + H2O <=> IDP + Orthophosphate (R00719, EC 3.6.1.73). Catalysed by inosine/xanthosine triphosphatase: MTH_1897.
- ITP <=> IMP. ITP + H2O <=> IMP + Diphosphate (R00720, EC 3.6.1.66). Catalysed by XTP/dITP diphosphohydrolase: MTH_1424.
- ITP <=> IDP. ATP + IDP <=> ADP + ITP (R00722, EC 2.7.4.6). Catalysed by nucleoside-diphosphate kinase: MTH_258.
- 2-Oxosuccinamate <=> Oxaloacetate. 2-Oxosuccinamate + H2O <=> Oxaloacetate + Ammonia (R00348, EC 3.5.1.3). Catalysed by omega-amidase: MTH_1811.
- Deoxycytidine <=> dCMP. dCMP + H2O <=> Deoxycytidine + Orthophosphate (R01664, EC 3.1.3.5). Catalysed by 5'/3'-nucleotidase: MTH_1435.
- (R)-S-Lactoylglutathione <=> (R)-Lactate. (R)-S-Lactoylglutathione + H2O <=> Glutathione + (R)-Lactate (R01736, EC 3.1.2.6). Catalysed by hydroxyacylglutathione hydrolase: MTH_1267.
- O-Acetyl-L-homoserine <=> L-Homoserine. Acetyl-CoA + L-Homoserine <=> CoA + O-Acetyl-L-homoserine (R01776, EC 2.3.1.31). Catalysed by homoserine O-acetyltransferase/O-succinyltransferase: MTH_1820.
- (S)-Lactaldehyde <=> (S)-Lactate. (S)-Lactaldehyde + NAD+ + H2O <=> (S)-Lactate + NADH + H+ (R01446, EC 1.2.1.22). Catalysed by lactaldehyde dehydrogenase: MTH_978.
- Nicotinamide-beta-riboside <=> Nicotinamide D-ribonucleotide. Nicotinamide D-ribonucleotide + H2O <=> Nicotinamide-beta-riboside + Orthophosphate (R02323, EC 3.1.3.5). Catalysed by 5'/3'-nucleotidase: MTH_1435.
- Nicotinamide D-ribonucleotide <=> NAD+. ATP + Nicotinamide D-ribonucleotide <=> Diphosphate + NAD+ (R00137, EC 2.7.7.1). Catalysed by nicotinamide-nucleotide adenylyltransferase: MTH_150.
- Deoxyuridine <=> dUMP. dUMP + H2O <=> Deoxyuridine + Orthophosphate (R02102, EC 3.1.3.5). Catalysed by 5'/3'-nucleotidase: MTH_1435.
- (R)-S-Lactoylglutathione <=> Methylglyoxal. (R)-S-Lactoylglutathione <=> Glutathione + Methylglyoxal (R02530, EC 4.4.1.5). Catalysed by lactoylglutathione lyase: MTH_758.
- 2-Deoxy-D-ribose 5-phosphate <=> D-Glyceraldehyde 3-phosphate. 2-Deoxy-D-ribose 5-phosphate <=> D-Glyceraldehyde 3-phosphate + Acetaldehyde (R01066, EC 4.1.2.4). Catalysed by deoxyribose-phosphate aldolase: MTH_818.
- UDP-N-acetylmuramoyl-L-alanine <=> UDP-N-acetylmuramoyl-L-alanyl-D-glutamate. ATP + UDP-N-acetylmuramoyl-L-alanine + D-Glutamate <=> ADP + Orthophosphate + UDP-N-acetylmuramoyl-L-alanyl-D-glutamate (R02783, EC 6.3.2.9). Catalysed by UDP-N-acetylmuramoylalanine--D-glutamate ligase: MTH_532.
- UDPMurNAc(oyl-L-Ala-D-gamma-Glu-L-Lys-D-Ala-D-Ala) <=> MurAc(oyl-L-Ala-D-gamma-Glu-L-Lys-D-Ala-D-Ala)-diphospho-undecaprenol. UDPMurNAc(oyl-L-Ala-D-gamma-Glu-L-Lys-D-Ala-D-Ala) + di-trans,poly-cis-Undecaprenyl phosphate <=> UMP + MurAc(oyl-L-Ala-D-gamma-Glu-L-Lys-D-Ala-D-Ala)-diphospho-undecaprenol (R05629, EC 2.7.8.13). Catalysed by phospho-N-acetylmuramoyl-pentapeptide-transferase: MTH_735.
- MurAc(oyl-L-Ala-D-gamma-Glu-L-Lys-D-Ala-D-Ala)-diphospho-undecaprenol <=> Undecaprenyl-diphospho-N-acetylmuramoyl-(N-acetylglucosamine)-L-alanyl-gamma-D-glutamyl-L-lysyl-D-alanyl-D-alanine. MurAc(oyl-L-Ala-D-gamma-Glu-L-Lys-D-Ala-D-Ala)-diphospho-undecaprenol + UDP-N-acetyl-alpha-D-glucosamine <=> Undecaprenyl-diphospho-N-acetylmuramoyl-(N-acetylglucosamine)-L-alanyl-gamma-D-glutamyl-L-lysyl-D-alanyl-D-alanine + UDP (R05662, EC 2.4.1.227). Catalysed by UDP-N-acetylglucosamine--N-acetylmuramyl-(pentapeptide) pyrophosphoryl-undecaprenol N-acetylglucosamine transferase: MTH_1646.
- XTP <=> Xanthosine 5'-phosphate. XTP + H2O <=> Xanthosine 5'-phosphate + Diphosphate (R02720, EC 3.6.1.66). Catalysed by XTP/dITP diphosphohydrolase: MTH_1424.
- Reduced coenzyme F420 <=> Coenzyme F420. Coenzyme F420 + Hydrogen <=> Reduced coenzyme F420 (R03025, EC 1.12.98.1). Catalysed by coenzyme F420 hydrogenase subunit alpha: MTH_1300; coenzyme F420 hydrogenase subunit beta: MTH_1297, MTH_193, MTH_341; coenzyme F420 hydrogenase subunit delta: MTH_1299; coenzyme F420 hydrogenase subunit gamma: MTH_1298.
- 2-Carboxy-2,5-dihydro-5-oxofuran-2-acetate <=> 2-Oxo-2,3-dihydrofuran-5-acetate. 2-Carboxy-2,5-dihydro-5-oxofuran-2-acetate <=> 2-Oxo-2,3-dihydrofuran-5-acetate + CO2 (R03470, EC 4.1.1.44). Catalysed by 4-carboxymuconolactone decarboxylase: MTH_234.
- 3'-AMP <=> Adenosine. 3'-AMP + H2O <=> Adenosine + Orthophosphate (R01562, EC 3.1.3.6). Catalysed by 5'/3'-nucleotidase: MTH_1435.
- 3'-UMP <=> Uridine. 3'-UMP + H2O <=> Uridine + Orthophosphate (R01877, EC 3.1.3.6). Catalysed by 5'/3'-nucleotidase: MTH_1435.
- Carbamate <=> Carbamoyl phosphate. ATP + Carbamate <=> ADP + Carbamoyl phosphate (R01395, EC 6.3.5.5). Catalysed by carbamoyl-phosphate synthase large subunit: MTH_996, MTH_997; carbamoyl-phosphate synthase small subunit: MTH_998.
- L-Selenocysteine <=> L-Alanine + Hydrogen selenide. L-Selenocysteine + Reduced acceptor <=> Hydrogen selenide + L-Alanine + Acceptor (R03599, EC 4.4.1.16). Catalysed by cysteine desulfurase / selenocysteine lyase: MTH_1389.
- Selenophosphoric acid <=> L-Selenocysteinyl-tRNA(Sec). L-Seryl-tRNA(Sec) + Selenophosphoric acid <=> L-Selenocysteinyl-tRNA(Sec) + Orthophosphate (R08219, EC 2.9.1.1). Catalysed by L-seryl-tRNA(Ser) seleniumtransferase: MTH_1914.
- Glutaminyl-tRNA <=> L-Glutamyl-tRNA(Gln). Glutaminyl-tRNA + L-Glutamate + Orthophosphate + ADP <=> L-Glutamyl-tRNA(Gln) + L-Glutamine + ATP + H2O (R03905, EC 6.3.5.7). Catalysed by aspartyl-tRNA(Asn)/glutamyl-tRNA(Gln) amidotransferase subunit A: MTH_1496; aspartyl-tRNA(Asn)/glutamyl-tRNA(Gln) amidotransferase subunit B: MTH_1280; aspartyl-tRNA(Asn)/glutamyl-tRNA(Gln) amidotransferase subunit C: MTH_415; glutamyl-tRNA(Gln) amidotransferase subunit E: MTH_707; glutamyl-tRNA(Gln) amidotransferase subunit D: MTH_706.
- 3'-CMP <=> Cytidine. 3'-CMP + H2O <=> Cytidine + Orthophosphate (R02370, EC 3.1.3.6). Catalysed by 5'/3'-nucleotidase: MTH_1435.
- Selenohomocysteine <=> L-Selenomethionine. Selenohomocysteine + 5-Methyltetrahydropteroyltri-L-glutamate <=> L-Selenomethionine + Tetrahydropteroyltri-L-glutamate (R09365, EC 2.1.1.14). Catalysed by 5-methyltetrahydropteroyltriglutamate--homocysteine methyltransferase: MTH_775.
- L-Selenomethionine <=> Selenomethionyl-tRNA(Met). ATP + L-Selenomethionine + tRNA(Met) <=> AMP + Diphosphate + Selenomethionyl-tRNA(Met) (R04773, EC 6.1.1.10). Catalysed by methionyl-tRNA synthetase: MTH_587.
- Guanosine 3'-phosphate <=> Guanosine. Guanosine 3'-phosphate + H2O <=> Guanosine + Orthophosphate (R02148, EC 3.1.3.6). Catalysed by 5'/3'-nucleotidase: MTH_1435.
- Cobalt-precorrin 3 <=> Cobalt-precorrin 4. Cobalt-precorrin 3 + S-Adenosyl-L-methionine <=> Cobalt-precorrin 4 + S-Adenosyl-L-homocysteine (R05809, EC 2.1.1.131). Catalysed by precorrin-3B C17-methyltransferase / cobalt-factor III methyltransferase: MTH_1403.
- (S)-2-Aminobutanoate <=> 2-Oxobutanoate. (S)-2-Aminobutanoate + 2-Oxoglutarate <=> 2-Oxobutanoate + L-Glutamate (R10991, EC 2.6.1.42). Catalysed by branched-chain amino acid aminotransferase: MTH_1430.

[Other genes on the map]
- MTH_1015: methyl coenzyme M reductase system, component A2 [K00400]
- MTH_151: methyl coenzyme M reductase system, component A2 homolog [K00400]
- MTH_481: H+-transporting ATPase [K01535; EC 7.1.2.1]
- MTH_482: H+-transporting ATPase [K01535; EC 7.1.2.1]
- MTH_961: unknown [K02107]
- MTH_955: ATP synthase, subunit [K02117; EC 7.1.2.2, 7.2.2.1]
- MTH_954: ATP synthase, subunit [K02118]
- MTH_957: ATP synthase, subunit [K02119]
- MTH_953: ATP synthase, subunit [K02120]
- MTH_958: ATP synthase, subunit E [K02121]
- MTH_956: ATP synthase, subunit F [K02122]
- MTH_960: ATP synthase, subunit I [K02123]
- MTH_959: ATP synthase, subunit K [K02124]
- MTH_1166: methyl coenzyme M reductase I, [K03421]
- MTH_1131: methyl coenzyme M reductase II, [K03422]
- MTH_1167: methyl coenzyme M reductase I, [K03422]
- protein: methyl-coenzyme M reductase subunit D [K03422]
- MTH_867: conserved protein [K28013; EC 4.3.1.12]

Name of this pathway: Metabolic pathways - Methanothermobacter thermautotrophicus
KEGG pathway mth01100

[Modules complete in this genome]
- Lysine biosynthesis, DAP aminotransferase pathway, aspartate => lysine (M00527)
- Valine/isoleucine biosynthesis, pyruvate => valine / 2-oxobutanoate => isoleucine (M00019)
- Tryptophan biosynthesis, chorismate => tryptophan (M00023)
- Coenzyme M biosynthesis (M00358)
- Methanogenesis, acetate => methane (M00357)
- C10-C20 isoprenoid biosynthesis, bacteria (M00364)
- C10-C20 isoprenoid biosynthesis, archaea (M00365)
- Ornithine biosynthesis, glutamate => ornithine (M00028)
- Adenine ribonucleotide biosynthesis, IMP => ADP,ATP (M00049)
- De novo pyrimidine biosynthesis, glutamine (+ PRPP) => UMP (M00051)
- Pyrimidine ribonucleotide biosynthesis, UMP => UDP/UTP,CDP/CTP (M00052)
- PRPP biosynthesis, ribose-5P => PRPP (M00005)
- F420 biosynthesis, archaea (M00378)
- Isoleucine biosynthesis, pyruvate => 2-oxobutanoate (M00535)
- Acetyl-CoA pathway, CO2 => acetyl-CoA (M00422)
- 2-Oxocarboxylic acid chain extension, 2-oxoglutarate => 2-oxoadipate => 2-oxopimelate => 2-oxosuberate (M00608)
- Methanogenesis, CO2 => methane (M00567)
- V/A-type ATPase, prokaryotes (M00159)
- Pentose phosphate pathway, archaea, fructose-6P => ribose-5P (M00580)
- Leucine biosynthesis, 2-oxoisovalerate => 2-oxoisocaproate (M00432)
- CAM (Crassulacean acid metabolism), dark (M00168)
- Nitrogen fixation, nitrogen => ammonia (M00175)
- C5 isoprenoid biosynthesis, mevalonate pathway, archaea (M00849)
- Arginine biosynthesis, ornithine => arginine (M00844)
- dTDP-L-Rha biosynthesis, Glc-1P => dTDP-L-Rha (M00793)
- Molybdenum cofactor biosynthesis, GTP => molybdenum cofactor (M00880)
- UDP-GlcNAc biosynthesis, prokaryotes, Fru-6P => UDP-GlcNAc (M00909)
- Pyridoxal phosphate biosynthesis, R5P + glyceraldehyde-3P + glutamine => pyridoxal-P (M00916)
- Thiamine biosynthesis, archaea, AIR (+ NAD+) => TMP/TPP (M00896)
- Cobalamin biosynthesis, anaerobic, uroporphyrinogen III => sirohydrochlorin => cobyrinate a,c-diamide (M00924)
- Bacterioruberin biosynthesis, archaea, lycopene => bacterioruberin (M01041)
- UDP-ManNAcA biosynthesis, UDP-GlcNAc => UDP-ManNAcA (M01014)
- UDP-Galf biosynthesis, UDP-Glc => UDP-Galf (M01004)
